Nucleotide Metabolism in Kurthia massiliensis JC30T
Subsystem of EMBL GEMs Kurthia massiliensis JC30T, a genome-scale metabolic model of Kurthia massiliensis JC30T. It holds 4 reactions and 4 genes.
The model file names no subsystems; reactions are grouped by the subsystem or pathway that their identifiers have in BiGG, VMH, KEGG or MetaCyc, so a group may be only a fragment of its pathway.

1. Adenylate kinase (Inorganic triphosphate) (ADK2), EC 2.7.4.3
   AMP + Inorganic triphosphate <-> ADP + Diphosphate  (cytosol)
   Genes: WP_010290389.1

2. CMP deaminase (CMPDAi), EC 3.5.4.12
   CMP + H+ + H2O -> Ammonium + UMP  (cytosol)
   Genes: WP_010288008.1

3. CTP synthase  NH3 (CTPS1), EC 6.3.4.2
   ATP + Ammonium + UTP -> ADP + CTP + 2 H+ + Phosphate  (cytosol)
   Genes: WP_010287102.1

4. 5-Methylcytosine aminohydrolase (MCSNAH), EC 3.5.4.1
   H+ + H2O + 5-Methylcytosine <-> Ammonium + Thymine  (cytosol)
   Genes: WP_026022156.1